ecModel (SysBioChalmers/EnzymeConstrained_humanModels): Carnitine shuttle (cytosolic) (part 1 of 2)
Organism: Homo sapiens
330 reactions and 2 genes.

- butyryl-CoA + L-carnitine => pmet_HMR_0159 in the cytosol. (arm), encoded by CPT1A or CPT1B.
- pmet_HMR_0159 [cytosol] + 0.0057438 prot_P50416 [extracellular] => CoA [cytosol] + O-butanoylcarnitine [cytosol]. (No1), encoded by CPT1A.
- CoA + O-butanoylcarnitine => pmet_HMR_0159_REV in the cytosol. (reversible) (arm), encoded by CPT1A or CPT1B.
- 0.0057438 prot_P50416 [extracellular] + pmet_HMR_0159_REV [cytosol] => butyryl-CoA [cytosol] + L-carnitine [cytosol]. (reversible) (No1), encoded by CPT1A.
- (9E)-tetradecenoyl-CoA + L-carnitine => pmet_HMR_2611 in the cytosol. (arm), encoded by CPT1A or CPT1B.
- 0.0057438 prot_P50416 [extracellular] + pmet_HMR_2611 [cytosol] => CoA [cytosol] + tetradecenoylcarnitine(5) [cytosol]. (No1), encoded by CPT1A.
- CoA + tetradecenoylcarnitine(5) => pmet_HMR_2611_REV in the cytosol. (reversible) (arm), encoded by CPT1A or CPT1B.
- 0.0057438 prot_P50416 [extracellular] + pmet_HMR_2611_REV [cytosol] => (9E)-tetradecenoyl-CoA [cytosol] + L-carnitine [cytosol]. (reversible) (No1), encoded by CPT1A.
- (7Z)-tetradecenoyl-CoA + L-carnitine => pmet_HMR_2614 in the cytosol. (arm), encoded by CPT1A or CPT1B.
- 0.0057438 prot_P50416 [extracellular] + pmet_HMR_2614 [cytosol] => CoA [cytosol] + tetradecenoylcarnitine(7) [cytosol]. (No1), encoded by CPT1A.
- CoA + tetradecenoylcarnitine(7) => pmet_HMR_2614_REV in the cytosol. (reversible) (arm), encoded by CPT1A or CPT1B.
- 0.0057438 prot_P50416 [extracellular] + pmet_HMR_2614_REV [cytosol] => (7Z)-tetradecenoyl-CoA [cytosol] + L-carnitine [cytosol]. (reversible) (No1), encoded by CPT1A.
- 5-tetradecenoyl-CoA + L-carnitine => pmet_HMR_2620 in the cytosol. (arm), encoded by CPT1A or CPT1B.
- 0.0057438 prot_P50416 [extracellular] + pmet_HMR_2620 [cytosol] => CoA [cytosol] + tetradecenoylcarnitine(9) [cytosol]. (No1), encoded by CPT1A.
- CoA + tetradecenoylcarnitine(9) => pmet_HMR_2620_REV in the cytosol. (reversible) (arm), encoded by CPT1A or CPT1B.
- 0.0057438 prot_P50416 [extracellular] + pmet_HMR_2620_REV [cytosol] => 5-tetradecenoyl-CoA [cytosol] + L-carnitine [cytosol]. (reversible) (No1), encoded by CPT1A.
- 7-hexadecenoyl-CoA + L-carnitine => pmet_HMR_2633 in the cytosol. (arm), encoded by CPT1A or CPT1B.
- 0.0057438 prot_P50416 [extracellular] + pmet_HMR_2633 [cytosol] => CoA [cytosol] + hexadecenoylcarnitine(9) [cytosol]. (No1), encoded by CPT1A.
- CoA + hexadecenoylcarnitine(9) => pmet_HMR_2633_REV in the cytosol. (reversible) (arm), encoded by CPT1A or CPT1B.
- 0.0057438 prot_P50416 [extracellular] + pmet_HMR_2633_REV [cytosol] => 7-hexadecenoyl-CoA [cytosol] + L-carnitine [cytosol]. (reversible) (No1), encoded by CPT1A.
- (10Z)-heptadecenoyl-CoA + L-carnitine => pmet_HMR_2648 in the cytosol. (arm), encoded by CPT1A or CPT1B.
- 0.0057438 prot_P50416 [extracellular] + pmet_HMR_2648 [cytosol] => CoA [cytosol] + heptadecenoylcarnitine(7) [cytosol]. (No1), encoded by CPT1A.
- CoA + heptadecenoylcarnitine(7) => pmet_HMR_2648_REV in the cytosol. (reversible) (arm), encoded by CPT1A or CPT1B.
- 0.0057438 prot_P50416 [extracellular] + pmet_HMR_2648_REV [cytosol] => (10Z)-heptadecenoyl-CoA [cytosol] + L-carnitine [cytosol]. (reversible) (No1), encoded by CPT1A.
- 9-heptadecenoyl-CoA + L-carnitine => pmet_HMR_2651 in the cytosol. (arm), encoded by CPT1A or CPT1B.
- 0.0057438 prot_P50416 [extracellular] + pmet_HMR_2651 [cytosol] => CoA [cytosol] + heptadecenoylcarnitine(8) [cytosol]. (No1), encoded by CPT1A.
- CoA + heptadecenoylcarnitine(8) => pmet_HMR_2651_REV in the cytosol. (reversible) (arm), encoded by CPT1A or CPT1B.
- 0.0057438 prot_P50416 [extracellular] + pmet_HMR_2651_REV [cytosol] => 9-heptadecenoyl-CoA [cytosol] + L-carnitine [cytosol]. (reversible) (No1), encoded by CPT1A.
- (13Z)-octadecenoyl-CoA + L-carnitine => pmet_HMR_2657 in the cytosol. (arm), encoded by CPT1A or CPT1B.
- 0.0057438 prot_P50416 [extracellular] + pmet_HMR_2657 [cytosol] => CoA [cytosol] + octadecenoylcarnitine(5) [cytosol]. (No1), encoded by CPT1A.
- CoA + octadecenoylcarnitine(5) => pmet_HMR_2657_REV in the cytosol. (reversible) (arm), encoded by CPT1A or CPT1B.
- 0.0057438 prot_P50416 [extracellular] + pmet_HMR_2657_REV [cytosol] => (13Z)-octadecenoyl-CoA [cytosol] + L-carnitine [cytosol]. (reversible) (No1), encoded by CPT1A.
- (9E)-octadecenoyl-CoA + L-carnitine => pmet_HMR_2666 in the cytosol. (arm), encoded by CPT1A or CPT1B.
- 0.0057438 prot_P50416 [extracellular] + pmet_HMR_2666 [cytosol] => (9E)-octadecenoylcarnitine [cytosol] + CoA [cytosol]. (No1), encoded by CPT1A.
- (9E)-octadecenoylcarnitine + CoA => pmet_HMR_2666_REV in the cytosol. (reversible) (arm), encoded by CPT1A or CPT1B.
- 0.0057438 prot_P50416 [extracellular] + pmet_HMR_2666_REV [cytosol] => (9E)-octadecenoyl-CoA [cytosol] + L-carnitine [cytosol]. (reversible) (No1), encoded by CPT1A.
- (7Z)-octadecenoyl-CoA + L-carnitine => pmet_HMR_2669 in the cytosol. (arm), encoded by CPT1A or CPT1B.
- 0.0057438 prot_P50416 [extracellular] + pmet_HMR_2669 [cytosol] => CoA [cytosol] + octadecenoylcarnitine(11) [cytosol]. (No1), encoded by CPT1A.
- CoA + octadecenoylcarnitine(11) => pmet_HMR_2669_REV in the cytosol. (reversible) (arm), encoded by CPT1A or CPT1B.
- 0.0057438 prot_P50416 [extracellular] + pmet_HMR_2669_REV [cytosol] => (7Z)-octadecenoyl-CoA [cytosol] + L-carnitine [cytosol]. (reversible) (No1), encoded by CPT1A.
- (6Z,9Z)-octadecadienoyl-CoA + L-carnitine => pmet_HMR_2672 in the cytosol. (arm), encoded by CPT1A or CPT1B.
- 0.0057438 prot_P50416 [extracellular] + pmet_HMR_2672 [cytosol] => (6Z,9Z)-octadecadienoylcarnitine [cytosol] + CoA [cytosol]. (No1), encoded by CPT1A.
- (6Z,9Z)-octadecadienoylcarnitine + CoA => pmet_HMR_2672_REV in the cytosol. (reversible) (arm), encoded by CPT1A or CPT1B.
- 0.0057438 prot_P50416 [extracellular] + pmet_HMR_2672_REV [cytosol] => (6Z,9Z)-octadecadienoyl-CoA [cytosol] + L-carnitine [cytosol]. (reversible) (No1), encoded by CPT1A.
- (13Z)-eicosenoyl-CoA + L-carnitine => pmet_HMR_2681 in the cytosol. (arm), encoded by CPT1A or CPT1B.
- 0.0057438 prot_P50416 [extracellular] + pmet_HMR_2681 [cytosol] => CoA [cytosol] + eicosenoylcarnitine(7) [cytosol]. (No1), encoded by CPT1A.
- CoA + eicosenoylcarnitine(7) => pmet_HMR_2681_REV in the cytosol. (reversible) (arm), encoded by CPT1A or CPT1B.
- 0.0057438 prot_P50416 [extracellular] + pmet_HMR_2681_REV [cytosol] => (13Z)-eicosenoyl-CoA [cytosol] + L-carnitine [cytosol]. (reversible) (No1), encoded by CPT1A.
- (11Z)-eicosenoyl-CoA + L-carnitine => pmet_HMR_2684 in the cytosol. (arm), encoded by CPT1A or CPT1B.
- 0.0057438 prot_P50416 [extracellular] + pmet_HMR_2684 [cytosol] => CoA [cytosol] + eicosenoylcarnitine(9) [cytosol]. (No1), encoded by CPT1A.
- CoA + eicosenoylcarnitine(9) => pmet_HMR_2684_REV in the cytosol. (reversible) (arm), encoded by CPT1A or CPT1B.
- 0.0057438 prot_P50416 [extracellular] + pmet_HMR_2684_REV [cytosol] => (11Z)-eicosenoyl-CoA [cytosol] + L-carnitine [cytosol]. (reversible) (No1), encoded by CPT1A.
- 9-eicosenoyl-CoA + L-carnitine => pmet_HMR_2687 in the cytosol. (arm), encoded by CPT1A or CPT1B.
- 0.0057438 prot_P50416 [extracellular] + pmet_HMR_2687 [cytosol] => CoA [cytosol] + eicosenoylcarnitine(11) [cytosol]. (No1), encoded by CPT1A.
- CoA + eicosenoylcarnitine(11) => pmet_HMR_2687_REV in the cytosol. (reversible) (arm), encoded by CPT1A or CPT1B.
- 0.0057438 prot_P50416 [extracellular] + pmet_HMR_2687_REV [cytosol] => 9-eicosenoyl-CoA [cytosol] + L-carnitine [cytosol]. (reversible) (No1), encoded by CPT1A.
- (8Z,11Z)-eicosadienoyl-CoA + L-carnitine => pmet_HMR_2690 in the cytosol. (arm), encoded by CPT1A or CPT1B.
- 0.0057438 prot_P50416 [extracellular] + pmet_HMR_2690 [cytosol] => (8Z,11Z)-eicosadienoylcarnitine [cytosol] + CoA [cytosol]. (No1), encoded by CPT1A.
- (8Z,11Z)-eicosadienoylcarnitine + CoA => pmet_HMR_2690_REV in the cytosol. (reversible) (arm), encoded by CPT1A or CPT1B.
- 0.0057438 prot_P50416 [extracellular] + pmet_HMR_2690_REV [cytosol] => (8Z,11Z)-eicosadienoyl-CoA [cytosol] + L-carnitine [cytosol]. (reversible) (No1), encoded by CPT1A.
- (5Z,8Z,11Z)-eicosatrienoyl-CoA + L-carnitine => pmet_HMR_2693 in the cytosol. (arm), encoded by CPT1A or CPT1B.
- 0.0057438 prot_P50416 [extracellular] + pmet_HMR_2693 [cytosol] => (5Z,8Z,11Z)-eicosatrienoylcarnitine [cytosol] + CoA [cytosol]. (No1), encoded by CPT1A.
- (5Z,8Z,11Z)-eicosatrienoylcarnitine + CoA => pmet_HMR_2693_REV in the cytosol. (reversible) (arm), encoded by CPT1A or CPT1B.
- 0.0057438 prot_P50416 [extracellular] + pmet_HMR_2693_REV [cytosol] => (5Z,8Z,11Z)-eicosatrienoyl-CoA [cytosol] + L-carnitine [cytosol]. (reversible) (No1), encoded by CPT1A.
- (13Z)-docosenoyl-CoA + L-carnitine => pmet_HMR_2705 in the cytosol. (arm), encoded by CPT1A or CPT1B.
- 0.0057438 prot_P50416 [extracellular] + pmet_HMR_2705 [cytosol] => CoA [cytosol] + docosenoylcarnitine [cytosol]. (No1), encoded by CPT1A.
- CoA + docosenoylcarnitine => pmet_HMR_2705_REV in the cytosol. (reversible) (arm), encoded by CPT1A or CPT1B.
- 0.0057438 prot_P50416 [extracellular] + pmet_HMR_2705_REV [cytosol] => (13Z)-docosenoyl-CoA [cytosol] + L-carnitine [cytosol]. (reversible) (No1), encoded by CPT1A.
- (11Z)-docosenoyl-CoA + L-carnitine => pmet_HMR_2708 in the cytosol. (arm), encoded by CPT1A or CPT1B.
- 0.0057438 prot_P50416 [extracellular] + pmet_HMR_2708 [cytosol] => CoA [cytosol] + docosenoylcarnitine(11) [cytosol]. (No1), encoded by CPT1A.
- CoA + docosenoylcarnitine(11) => pmet_HMR_2708_REV in the cytosol. (reversible) (arm), encoded by CPT1A or CPT1B.
- 0.0057438 prot_P50416 [extracellular] + pmet_HMR_2708_REV [cytosol] => (11Z)-docosenoyl-CoA [cytosol] + L-carnitine [cytosol]. (reversible) (No1), encoded by CPT1A.
- (6Z,9Z,12Z,15Z)-octadecatetraenoyl-CoA + L-carnitine => pmet_HMR_2714 in the cytosol. (arm), encoded by CPT1A or CPT1B.
- 0.0057438 prot_P50416 [extracellular] + pmet_HMR_2714 [cytosol] => (6Z,9Z,12Z,15Z)-octadecatetraenoylcarnitine [cytosol] + CoA [cytosol]. (No1), encoded by CPT1A.
- (6Z,9Z,12Z,15Z)-octadecatetraenoylcarnitine + CoA => pmet_HMR_2714_REV in the cytosol. (reversible) (arm), encoded by CPT1A or CPT1B.
- 0.0057438 prot_P50416 [extracellular] + pmet_HMR_2714_REV [cytosol] => (6Z,9Z,12Z,15Z)-octadecatetraenoyl-CoA [cytosol] + L-carnitine [cytosol]. (reversible) (No1), encoded by CPT1A.
- (8Z,11Z,14Z,17Z)-eicosatetraenoyl-CoA + L-carnitine => pmet_HMR_2717 in the cytosol. (arm), encoded by CPT1A or CPT1B.
- 0.0057438 prot_P50416 [extracellular] + pmet_HMR_2717 [cytosol] => (8Z,11Z,14Z,17Z)-eicosatetraenoylcarnitine [cytosol] + CoA [cytosol]. (No1), encoded by CPT1A.
- (8Z,11Z,14Z,17Z)-eicosatetraenoylcarnitine + CoA => pmet_HMR_2717_REV in the cytosol. (reversible) (arm), encoded by CPT1A or CPT1B.
- 0.0057438 prot_P50416 [extracellular] + pmet_HMR_2717_REV [cytosol] => (8Z,11Z,14Z,17Z)-eicosatetraenoyl-CoA [cytosol] + L-carnitine [cytosol]. (reversible) (No1), encoded by CPT1A.
- (5Z,8Z,11Z,14Z,17Z)-eicosapentaenoyl-CoA + L-carnitine => pmet_HMR_2720 in the cytosol. (arm), encoded by CPT1A or CPT1B.
- 0.0057438 prot_P50416 [extracellular] + pmet_HMR_2720 [cytosol] => (5Z,8Z,11Z,14Z,17Z)-eicosapentaenoylcarnitine [cytosol] + CoA [cytosol]. (No1), encoded by CPT1A.
- (5Z,8Z,11Z,14Z,17Z)-eicosapentaenoylcarnitine + CoA => pmet_HMR_2720_REV in the cytosol. (reversible) (arm), encoded by CPT1A or CPT1B.
- 0.0057438 prot_P50416 [extracellular] + pmet_HMR_2720_REV [cytosol] => (5Z,8Z,11Z,14Z,17Z)-eicosapentaenoyl-CoA [cytosol] + L-carnitine [cytosol]. (reversible) (No1), encoded by CPT1A.
- (7Z,10Z,13Z,16Z,19Z)-docosapentaenoyl-CoA + L-carnitine => pmet_HMR_2726 in the cytosol. (arm), encoded by CPT1A or CPT1B.
- 0.0057438 prot_P50416 [extracellular] + pmet_HMR_2726 [cytosol] => (7Z,10Z,13Z,16Z,19Z)-docosapentaenoylcarnitine [cytosol] + CoA [cytosol]. (No1), encoded by CPT1A.
- (7Z,10Z,13Z,16Z,19Z)-docosapentaenoylcarnitine + CoA => pmet_HMR_2726_REV in the cytosol. (reversible) (arm), encoded by CPT1A or CPT1B.
- 0.0057438 prot_P50416 [extracellular] + pmet_HMR_2726_REV [cytosol] => (7Z,10Z,13Z,16Z,19Z)-docosapentaenoyl-CoA [cytosol] + L-carnitine [cytosol]. (reversible) (No1), encoded by CPT1A.
- (4Z,7Z,10Z,13Z,16Z,19Z)-docosahexaenoyl-CoA + L-carnitine => pmet_HMR_2730 in the cytosol. (arm), encoded by CPT1A or CPT1B.
- 0.0057438 prot_P50416 [extracellular] + pmet_HMR_2730 [cytosol] => CoA [cytosol] + docosahexaenoylcarnitine [cytosol]. (No1), encoded by CPT1A.
- CoA + docosahexaenoylcarnitine => pmet_HMR_2730_REV in the cytosol. (reversible) (arm), encoded by CPT1A or CPT1B.
- 0.0057438 prot_P50416 [extracellular] + pmet_HMR_2730_REV [cytosol] => (4Z,7Z,10Z,13Z,16Z,19Z)-docosahexaenoyl-CoA [cytosol] + L-carnitine [cytosol]. (reversible) (No1), encoded by CPT1A.
- (11Z,14Z,17Z)-eicosatrienoyl-CoA + L-carnitine => pmet_HMR_2733 in the cytosol. (arm), encoded by CPT1A or CPT1B.
- 0.0057438 prot_P50416 [extracellular] + pmet_HMR_2733 [cytosol] => (11Z,14Z,17Z)-eicosatrienoylcarnitine [cytosol] + CoA [cytosol]. (No1), encoded by CPT1A.
- (11Z,14Z,17Z)-eicosatrienoylcarnitine + CoA => pmet_HMR_2733_REV in the cytosol. (reversible) (arm), encoded by CPT1A or CPT1B.
- 0.0057438 prot_P50416 [extracellular] + pmet_HMR_2733_REV [cytosol] => (11Z,14Z,17Z)-eicosatrienoyl-CoA [cytosol] + L-carnitine [cytosol]. (reversible) (No1), encoded by CPT1A.
- 13,16,19-docosatrienoyl-CoA + L-carnitine => pmet_HMR_2736 in the cytosol. (arm), encoded by CPT1A or CPT1B.
- 0.0057438 prot_P50416 [extracellular] + pmet_HMR_2736 [cytosol] => 13,16,19-docosatrienoylcarnitine [cytosol] + CoA [cytosol]. (No1), encoded by CPT1A.
- 13,16,19-docosatrienoylcarnitine + CoA => pmet_HMR_2736_REV in the cytosol. (reversible) (arm), encoded by CPT1A or CPT1B.
- 0.0057438 prot_P50416 [extracellular] + pmet_HMR_2736_REV [cytosol] => 13,16,19-docosatrienoyl-CoA [cytosol] + L-carnitine [cytosol]. (reversible) (No1), encoded by CPT1A.
- 10,13,16,19-docosatetraenoyl-CoA + L-carnitine => pmet_HMR_2739 in the cytosol. (arm), encoded by CPT1A or CPT1B.
- 0.0057438 prot_P50416 [extracellular] + pmet_HMR_2739 [cytosol] => 10,13,16,19-docosatetraenoylcarnitine [cytosol] + CoA [cytosol]. (No1), encoded by CPT1A.
- 10,13,16,19-docosatetraenoylcarnitine + CoA => pmet_HMR_2739_REV in the cytosol. (reversible) (arm), encoded by CPT1A or CPT1B.
- 0.0057438 prot_P50416 [extracellular] + pmet_HMR_2739_REV [cytosol] => 10,13,16,19-docosatetraenoyl-CoA [cytosol] + L-carnitine [cytosol]. (reversible) (No1), encoded by CPT1A.
- (7Z,10Z,13Z,16Z)-docosatetraenoyl-CoA + L-carnitine => pmet_HMR_2759 in the cytosol. (arm), encoded by CPT1A or CPT1B.
- 0.0057438 prot_P50416 [extracellular] + pmet_HMR_2759 [cytosol] => CoA [cytosol] + ocosatetraenoylcarnitine [cytosol]. (No1), encoded by CPT1A.
- CoA + ocosatetraenoylcarnitine => pmet_HMR_2759_REV in the cytosol. (reversible) (arm), encoded by CPT1A or CPT1B.
- 0.0057438 prot_P50416 [extracellular] + pmet_HMR_2759_REV [cytosol] => (7Z,10Z,13Z,16Z)-docosatetraenoyl-CoA [cytosol] + L-carnitine [cytosol]. (reversible) (No1), encoded by CPT1A.
- (4Z,7Z,10Z,13Z,16Z)-docosapentaenoyl-CoA + L-carnitine => pmet_HMR_2762 in the cytosol. (arm), encoded by CPT1A or CPT1B.
- 0.0057438 prot_P50416 [extracellular] + pmet_HMR_2762 [cytosol] => (4Z,7Z,10Z,13Z,16Z)-docosapentaenoylcarnitine [cytosol] + CoA [cytosol]. (No1), encoded by CPT1A.
- (4Z,7Z,10Z,13Z,16Z)-docosapentaenoylcarnitine + CoA => pmet_HMR_2762_REV in the cytosol. (reversible) (arm), encoded by CPT1A or CPT1B.
- 0.0057438 prot_P50416 [extracellular] + pmet_HMR_2762_REV [cytosol] => (4Z,7Z,10Z,13Z,16Z)-docosapentaenoyl-CoA [cytosol] + L-carnitine [cytosol]. (reversible) (No1), encoded by CPT1A.
- (11Z,14Z)-eicosadienoyl-CoA + L-carnitine => pmet_HMR_2768 in the cytosol. (arm), encoded by CPT1A or CPT1B.
- 0.0057438 prot_P50416 [extracellular] + pmet_HMR_2768 [cytosol] => CoA [cytosol] + eicosadienoylcarnitine [cytosol]. (No1), encoded by CPT1A.
- CoA + eicosadienoylcarnitine => pmet_HMR_2768_REV in the cytosol. (reversible) (arm), encoded by CPT1A or CPT1B.
- 0.0057438 prot_P50416 [extracellular] + pmet_HMR_2768_REV [cytosol] => (11Z,14Z)-eicosadienoyl-CoA [cytosol] + L-carnitine [cytosol]. (reversible) (No1), encoded by CPT1A.
- (13Z,16Z)-docosadienoyl-CoA + L-carnitine => pmet_HMR_2771 in the cytosol. (arm), encoded by CPT1A or CPT1B.
- 0.0057438 prot_P50416 [extracellular] + pmet_HMR_2771 [cytosol] => (13Z,16Z)-docosadienoylcarnitine [cytosol] + CoA [cytosol] + H+ [cytosol]. (No1), encoded by CPT1A.
- (13Z,16Z)-docosadienoylcarnitine + CoA + H+ => pmet_HMR_2771_REV in the cytosol. (reversible) (arm), encoded by CPT1A or CPT1B.
- 0.0057438 prot_P50416 [extracellular] + pmet_HMR_2771_REV [cytosol] => (13Z,16Z)-docosadienoyl-CoA [cytosol] + L-carnitine [cytosol]. (reversible) (No1), encoded by CPT1A.
- 10,13,16-docosatrienoyl-CoA + L-carnitine => pmet_HMR_2774 in the cytosol. (arm), encoded by CPT1A or CPT1B.
- 0.0057438 prot_P50416 [extracellular] + pmet_HMR_2774 [cytosol] => 10,13,16-docosatrienoylcarnitine [cytosol] + CoA [cytosol]. (No1), encoded by CPT1A.
- 10,13,16-docosatrienoylcarnitine + CoA => pmet_HMR_2774_REV in the cytosol. (reversible) (arm), encoded by CPT1A or CPT1B.
- 0.0057438 prot_P50416 [extracellular] + pmet_HMR_2774_REV [cytosol] => 10,13,16-docosatrienoyl-CoA [cytosol] + L-carnitine [cytosol]. (reversible) (No1), encoded by CPT1A.
- 12,15,18,21-tetracosatetraenoyl-CoA + L-carnitine => pmet_HMR_2877 in the cytosol. (arm), encoded by CPT1A or CPT1B.
- 0.0057438 prot_P50416 [extracellular] + pmet_HMR_2877 [cytosol] => 12,15,18,21-tetracosatetraenoylcarnitine [cytosol] + CoA [cytosol]. (No1), encoded by CPT1A.
- 12,15,18,21-tetracosatetraenoylcarnitine + CoA => pmet_HMR_2877_REV in the cytosol. (reversible) (arm), encoded by CPT1A or CPT1B.
- 0.0057438 prot_P50416 [extracellular] + pmet_HMR_2877_REV [cytosol] => 12,15,18,21-tetracosatetraenoyl-CoA [cytosol] + L-carnitine [cytosol]. (reversible) (No1), encoded by CPT1A.
- acetyl-CoA + L-carnitine => pmet_HMR_2591_REV in the cytosol. (reversible) (arm), encoded by CPT1A or CPT1B.
- 0.0057438 prot_P50416 [extracellular] + pmet_HMR_2591_REV [cytosol] => CoA [cytosol] + O-acetylcarnitine [cytosol]. (reversible) (No1), encoded by CPT1A.
- CoA + O-acetylcarnitine => pmet_HMR_2591 in the cytosol. (arm), encoded by CPT1A or CPT1B.
- 0.0057438 prot_P50416 [extracellular] + pmet_HMR_2591 [cytosol] => acetyl-CoA [cytosol] + L-carnitine [cytosol]. (No1), encoded by CPT1A.
- L-carnitine + propanoyl-CoA => pmet_HMR_2594_REV in the cytosol. (reversible) (arm), encoded by CPT1A or CPT1B.
- 0.0057438 prot_P50416 [extracellular] + pmet_HMR_2594_REV [cytosol] => CoA [cytosol] + O-propanoylcarnitine [cytosol]. (reversible) (No1), encoded by CPT1A.
- CoA + O-propanoylcarnitine => pmet_HMR_2594 in the cytosol. (arm), encoded by CPT1A or CPT1B.
- 0.0057438 prot_P50416 [extracellular] + pmet_HMR_2594 [cytosol] => L-carnitine [cytosol] + propanoyl-CoA [cytosol]. (No1), encoded by CPT1A.
- L-carnitine + malonyl-CoA => pmet_HMR_2599_REV in the cytosol. (reversible) (arm), encoded by CPT1A or CPT1B.
- 0.0057438 prot_P50416 [extracellular] + pmet_HMR_2599_REV [cytosol] => CoA [cytosol] + malonyl-carnitin [cytosol]. (reversible) (No1), encoded by CPT1A.
- CoA + malonyl-carnitin => pmet_HMR_2599 in the cytosol. (arm), encoded by CPT1A or CPT1B.
- 0.0057438 prot_P50416 [extracellular] + pmet_HMR_2599 [cytosol] => L-carnitine [cytosol] + malonyl-CoA [cytosol]. (No1), encoded by CPT1A.
- lauroyl-CoA + L-carnitine => pmet_HMR_2602_REV in the cytosol. (reversible) (arm), encoded by CPT1A or CPT1B.
- 0.0057438 prot_P50416 [extracellular] + pmet_HMR_2602_REV [cytosol] => CoA [cytosol] + dodecanoylcarnitine [cytosol]. (reversible) (No1), encoded by CPT1A.
- CoA + dodecanoylcarnitine => pmet_HMR_2602 in the cytosol. (arm), encoded by CPT1A or CPT1B.
- 0.0057438 prot_P50416 [extracellular] + pmet_HMR_2602 [cytosol] => lauroyl-CoA [cytosol] + L-carnitine [cytosol]. (No1), encoded by CPT1A.
- L-carnitine + tridecanoyl-CoA => pmet_HMR_2605_REV in the cytosol. (reversible) (arm), encoded by CPT1A or CPT1B.
- 0.0057438 prot_P50416 [extracellular] + pmet_HMR_2605_REV [cytosol] => CoA [cytosol] + tridecanoylcarnitine [cytosol]. (reversible) (No1), encoded by CPT1A.
- CoA + tridecanoylcarnitine => pmet_HMR_2605 in the cytosol. (arm), encoded by CPT1A or CPT1B.
- 0.0057438 prot_P50416 [extracellular] + pmet_HMR_2605 [cytosol] => L-carnitine [cytosol] + tridecanoyl-CoA [cytosol]. (No1), encoded by CPT1A.
- L-carnitine + myristoyl-CoA => pmet_HMR_2608_REV in the cytosol. (reversible) (arm), encoded by CPT1A or CPT1B.
- 0.0057438 prot_P50416 [extracellular] + pmet_HMR_2608_REV [cytosol] => CoA [cytosol] + tetradecanoylcarnitine [cytosol]. (reversible) (No1), encoded by CPT1A.
- CoA + tetradecanoylcarnitine => pmet_HMR_2608 in the cytosol. (arm), encoded by CPT1A or CPT1B.
- 0.0057438 prot_P50416 [extracellular] + pmet_HMR_2608 [cytosol] => L-carnitine [cytosol] + myristoyl-CoA [cytosol]. (No1), encoded by CPT1A.
- L-carnitine + pentadecanoyl-CoA => pmet_HMR_2623_REV in the cytosol. (reversible) (arm), encoded by CPT1A or CPT1B.
- 0.0057438 prot_P50416 [extracellular] + pmet_HMR_2623_REV [cytosol] => CoA [cytosol] + pentadecanoylcarnitine [cytosol]. (reversible) (No1), encoded by CPT1A.
- CoA + pentadecanoylcarnitine => pmet_HMR_2623 in the cytosol. (arm), encoded by CPT1A or CPT1B.
- 0.0057438 prot_P50416 [extracellular] + pmet_HMR_2623 [cytosol] => L-carnitine [cytosol] + pentadecanoyl-CoA [cytosol]. (No1), encoded by CPT1A.
- L-carnitine + palmitoyl-CoA => pmet_HMR_2626_REV in the cytosol. (reversible) (arm), encoded by CPT1A or CPT1B.
- 0.0057438 prot_P50416 [extracellular] + pmet_HMR_2626_REV [cytosol] => CoA [cytosol] + L-palmitoylcarnitine [cytosol]. (reversible) (No1), encoded by CPT1A.
- CoA + L-palmitoylcarnitine => pmet_HMR_2626 in the cytosol. (arm), encoded by CPT1A or CPT1B.
- 0.0057438 prot_P50416 [extracellular] + pmet_HMR_2626 [cytosol] => L-carnitine [cytosol] + palmitoyl-CoA [cytosol]. (No1), encoded by CPT1A.
- L-carnitine + palmitoleoyl-CoA => pmet_HMR_2636_REV in the cytosol. (reversible) (arm), encoded by CPT1A or CPT1B.
- 0.0057438 prot_P50416 [extracellular] + pmet_HMR_2636_REV [cytosol] => CoA [cytosol] + palmitoleoyl-carnitine [cytosol]. (reversible) (No1), encoded by CPT1A.
- CoA + palmitoleoyl-carnitine => pmet_HMR_2636 in the cytosol. (arm), encoded by CPT1A or CPT1B.
- 0.0057438 prot_P50416 [extracellular] + pmet_HMR_2636 [cytosol] => L-carnitine [cytosol] + palmitoleoyl-CoA [cytosol]. (No1), encoded by CPT1A.
- heptadecanoyl-CoA + L-carnitine => pmet_HMR_2642_REV in the cytosol. (reversible) (arm), encoded by CPT1A or CPT1B.
- 0.0057438 prot_P50416 [extracellular] + pmet_HMR_2642_REV [cytosol] => CoA [cytosol] + heptadecanoylcarnitine [cytosol]. (reversible) (No1), encoded by CPT1A.
- CoA + heptadecanoylcarnitine => pmet_HMR_2642 in the cytosol. (arm), encoded by CPT1A or CPT1B.
- 0.0057438 prot_P50416 [extracellular] + pmet_HMR_2642 [cytosol] => heptadecanoyl-CoA [cytosol] + L-carnitine [cytosol]. (No1), encoded by CPT1A.
- L-carnitine + stearoyl-CoA => pmet_HMR_2654_REV in the cytosol. (reversible) (arm), encoded by CPT1A or CPT1B.
- 0.0057438 prot_P50416 [extracellular] + pmet_HMR_2654_REV [cytosol] => CoA [cytosol] + stearoylcarnitine [cytosol]. (reversible) (No1), encoded by CPT1A.
- CoA + stearoylcarnitine => pmet_HMR_2654 in the cytosol. (arm), encoded by CPT1A or CPT1B.
- 0.0057438 prot_P50416 [extracellular] + pmet_HMR_2654 [cytosol] => L-carnitine [cytosol] + stearoyl-CoA [cytosol]. (No1), encoded by CPT1A.
- cis-vaccenoyl-CoA + L-carnitine => pmet_HMR_2660_REV in the cytosol. (reversible) (arm), encoded by CPT1A or CPT1B.